De Novo Triacylglycerol Biosynthesis TG(20:3(8Z,11Z,14Z)/20:4(5Z,8Z,11Z,14Z)/22:6(4Z,7Z,10Z,13Z,16Z,19Z)) (SMP0067971, PW068981)

Organism: Mus musculus
Category: Metabolic

Summary
A triglyceride (TG, triacylglycerol, TAG, or triacylglyceride) is an ester derived from glycerol and three fatty acids. Triglycerides are the main constituents of body fat in humans and other animals, as well as vegetable fat. They are also present in the blood to enable the bidirectional transference of adipose fat and blood glucose from the liver, and are a major component of human skin oils (Wikipedia). De novo biosynthesis of triglycerides is also known as the phosphatidic acid pathway, and it is mainly associated with the liver and adipose tissue. All membrane-localized enzymes are coloured dark green in the image. First, dihydroxyacetone phosphate (or glycerone phosphate) from glycolysis is used by the cytosolic enzyme glycerol-3-phosphate dehydrogenase [NAD(+)] to synthesize sn-glycerol 3-phosphate. Second, the mitochondrial outer membrane enzyme glycerol-3-phosphate acyltransferase esterifies an acyl-group to the sn-1 position of sn-glycerol 3-phosphate to form 1-acyl-sn-glycerol 3-phosphate (lysophosphatidic acid or LPA). The next three steps are localized to the endoplasmic reticulum membrane. The enzyme 1-acyl-sn-glycerol-3-phosphate acyltransferase converts LPA into phosphatidic acid (1,2-diacyl-sn-glycerol 3-phosphate) by esterifying an acyl-group to the sn-2 position of the glycerol backbone. Next, magnesium-dependent phosphatidate phosphatase catalyzes the conversion of phosphatidic acid into diacylglycerol. Last, the enzyme diacylglycerol O-acyltransferase synthesizes triacylglycerol from diacylglycerol and a fatty acyl-CoA.

Reactions
1. NADH + Dihydroxyacetone phosphate + Hydrogen Ion => NAD + Glycerol 3-phosphate; catalysed by Glycerol-3-phosphate dehydrogenase [NAD(+)], cytoplasmic (Gpd1)
2. Dihomo-gamma-Linolenoyl-CoA + Glycerol 3-phosphate => Coenzyme A + LPA(20:3(8Z,11Z,14Z)/0:0); catalysed by Glycerol-3-phosphate acyltransferase 1, mitochondrial (Gpam)
3. Transport: LPA(20:3(8Z,11Z,14Z)/0:0) [Mitochondrial Outer Membrane] => LPA(20:3(8Z,11Z,14Z)/0:0) [Endoplasmic Reticulum Membrane]
4. Arachidonyl-CoA + LPA(20:3(8Z,11Z,14Z)/0:0) => Coenzyme A + PA(20:3(8Z,11Z,14Z)/20:4(5Z,8Z,11Z,14Z)); catalysed by 1-acyl-sn-glycerol-3-phosphate acyltransferase beta (Agpat2)
5. PA(20:3(8Z,11Z,14Z)/20:4(5Z,8Z,11Z,14Z)) + Water => DG(20:3(8Z,11Z,14Z)/20:4(5Z,8Z,11Z,14Z)/0:0) + Phosphate; catalysed by Phosphatidate phosphatase LPIN1 (Lpin1)
6. Docosahexaenoyl-CoA + DG(20:3(8Z,11Z,14Z)/20:4(5Z,8Z,11Z,14Z)/0:0) => Coenzyme A + TG(20:3(8Z,11Z,14Z)/20:4(5Z,8Z,11Z,14Z)/22:6(4Z,7Z,10Z,13Z,16Z,19Z)); catalysed by Diacylglycerol O-acyltransferase 1 (Dgat1)

Linked pathways
Glycolysis via Dihydroxyacetone phosphate

Proteins
Diacylglycerol O-acyltransferase 1 (Dgat1, Q9Z2A7); Glycerol-3-phosphate acyltransferase 1, mitochondrial (Gpam, Q61586); Phosphatidate phosphatase LPIN1 (Lpin1, Q91ZP3); 1-acyl-sn-glycerol-3-phosphate acyltransferase beta (Agpat2, Q8K3K7); Glycerol-3-phosphate dehydrogenase [NAD(+)], cytoplasmic (Gpd1, P13707)

Metabolites
Arachidonyl-CoA; Coenzyme A; DG(20:3(8Z,11Z,14Z)/20:4(5Z,8Z,11Z,14Z)/0:0); Dihomo-gamma-Linolenoyl-CoA; Dihydroxyacetone phosphate; Docosahexaenoyl-CoA; Glycerol 3-phosphate; Hydrogen Ion; LPA(20:3(8Z,11Z,14Z)/0:0); NAD; NADH; PA(20:3(8Z,11Z,14Z)/20:4(5Z,8Z,11Z,14Z)); Phosphate; TG(20:3(8Z,11Z,14Z)/20:4(5Z,8Z,11Z,14Z)/22:6(4Z,7Z,10Z,13Z,16Z,19Z)); Water